Cardiolipin Biosynthesis CL(18:2(9Z,12Z)/14:0/16:1(9Z)/22:5(7Z,10Z,13Z,16Z,19Z)) (SMP0656460)

Organism: Rattus norvegicus
Category: Metabolite Pathway / Metabolic
Propagated by homology from SMP0216666

Summary
Cardiolipin (CL) is an important component of the inner mitochondrial membrane where it constitutes about 20% of the total lipid composition. It is essential for the optimal function of numerous enzymes that are involved in mitochondrial energy metabolism (Wikipedia). Cardiolipin biosynthesis occurs mainly in the mitochondria, but there also exists an alternative synthesis route for CDP-diacylglycerol that takes place in the endoplasmic reticulum. This second route may supplement this pathway. All membrane-localized enzymes are coloured dark green in the image. First, dihydroxyacetone phosphate (or glycerone phosphate) from glycolysis is used by the cytosolic enzyme glycerol-3-phosphate dehydrogenase [NAD(+)] to synthesize sn-glycerol 3-phosphate. Second, the mitochondrial outer membrane enzyme glycerol-3-phosphate acyltransferase esterifies an acyl-group to the sn-1 position of sn-glycerol 3-phosphate to form 1-acyl-sn-glycerol 3-phosphate (lysophosphatidic acid or LPA). Third, the enzyme 1-acyl-sn-glycerol-3-phosphate acyltransferase converts LPA into phosphatidic acid (PA or 1,2-diacyl-sn-glycerol 3-phosphate) by esterifying an acyl-group to the sn-2 position of the glycerol backbone. PA is then transferred to the inner mitochondrial membrane to continue cardiolipin synthesis. Fourth, magnesium-dependent phosphatidate cytidylyltransferase catalyzes the conversion of PA into CDP-diacylglycerol. Fifth, CDP-diacylglycerol--glycerol-3-phosphate 3-phosphatidyltransferase synthesizes phosphatidylglycerophosphate (PGP). Sixth, phosphatidylglycerophosphatase and protein-tyrosine phosphatase dephosphorylates PGP to form phosphatidylglycerol (PG). Last, cardiolipin synthase catalyzes the synthesis of cardiolipin by transferring a phosphatidyl group from a second CDP-diacylglycerol to PG. It requires a divalent metal cation cofactor.

References
PMID 15057822, PMID 22673903, PMID 15489334, PMID 15632090